Phenylalanine metabolism in Clostridioides difficile CD196
Subsystem of CD196HemeSink (qBioTurin/EpiCell_CDifficile), a genome-scale metabolic model of Clostridioides difficile CD196. It holds 16 reactions and 15 genes.

- H2O + Phosphoenolpyruvate + D-Erythrose 4-phosphate -> phosphate + 2-Dehydro-3-deoxy-D-arabino-heptonate 7-phosphate in the cytosol. 3-deoxy-D-arabino-heptulosonate 7-phosphate synthetase (EC 2.5.1.54), encoded by 645462.11.peg.1385 or 645462.11.peg.1861.
- 2-Dehydro-3-deoxy-D-arabino-heptonate 7-phosphate -> phosphate + 3-Dehydroquinate in the cytosol. 3-dehydroquinate synthase (EC 4.2.3.4), encoded by 645462.11.peg.1862.
- 3-Dehydroquinate -> H2O + 3-Dehydroshikimate in the cytosol. 3-dehydroquinate dehydratase, irreversible (EC 4.2.1.10), encoded by 645462.11.peg.2211.
- H+ + NADPH + 3-Dehydroshikimate <-> NADP+ + Shikimate in the cytosol. shikimate dehydrogenase (EC 1.1.1.25, 1.1.1.282), encoded by 645462.11.peg.2705 or 645462.11.peg.1866.
- ATP + Shikimate -> H+ + ADP + Shikimate 5-phosphate in the cytosol. shikimate kinase (EC 2.7.1.71), encoded by 645462.11.peg.1867.
- Phosphoenolpyruvate + Shikimate 5-phosphate <-> phosphate + 5-O-(1-Carboxyvinyl)-3-phosphoshikimate in the cytosol. 3-phosphoshikimate 1-carboxyvinyltransferase (EC 2.5.1.19), encoded by 645462.11.peg.1863.
- 5-O-(1-Carboxyvinyl)-3-phosphoshikimate -> phosphate + chorismate in the cytosol. chorismate synthase (EC 4.2.3.5), encoded by 645462.11.peg.1864.
- chorismate -> Prephenate in the cytosol. chorismate mutase (EC 5.4.99.5), encoded by 645462.11.peg.1865.
- Oxaloacetate + L-Arogenate <-> L-aspartate(1-) + Prephenate in the cytosol. L-arogenate:2-oxoglutarate aminotransferase, encoded by 645462.11.peg.2193 or 645462.11.peg.2365 or 645462.11.peg.2499 or 645462.11.peg.2834.
- H+ + Prephenate -> H2O + CO2 + keto-phenylpyruvate in the cytosol. prephenate dehydratase (EC 4.2.1.51, 4.2.1.91), encoded by 645462.11.peg.1865.
- H+ + CoA + Oxidized ferredoxin + keto-phenylpyruvate <-> CO2 + Reduced ferredoxin + phenylacetyl-CoA(4-) in the cytosol. indolepyruvate ferredoxin oxidoreductase (phenylpyvurate), no gene assigned.
- Reduced ferredoxin + trans-Cinnamate <-> Oxidized ferredoxin + Phenylpropanoate in the cytosol. Cinnamate reductase, no gene assigned.
- CoA + ATP + phenylacetate <-> AMP + Diphosphate + phenylacetyl-CoA(4-) in the cytosol. phenylacetate-CoA ligase, no gene assigned.
- 2-Oxoglutarate + L-phenylalanine <-> L-glutamate(1-) + keto-phenylpyruvate in the cytosol. phenylalanine transaminase (EC 2.6.1.1, 2.6.1.5, 2.6.1.57), encoded by 645462.11.peg.2834 or 645462.11.peg.2365 or ((645462.11.peg.1486 or 645462.11.peg.2499) and 645462.11.peg.2193).
- NAD+ + Phenyllactate <-> H+ + NADH + keto-phenylpyruvate in the cytosol. Phenyllactate oxidoreductase, no gene assigned.
- Phenyllactate -> H2O + trans-Cinnamate in the cytosol. Phenyllactate dehydratase, no gene assigned.